One subsystem of SRR9222419.asm1 (Gibbons-Lab/2021_microbiome_course_data), a genome-scale metabolic model of an organism or community that the file does not name: 5 reactions and 1 gene.
The model file names no subsystems; reactions are grouped by the subsystem or pathway that their identifiers have in BiGG, VMH, KEGG or MetaCyc, so a group may be only a fragment of its pathway.

1. Dehydroshikimate dehydratase, EC 4.2.1.118
   3-Dehydroshikimate -> 3,4-Dihydroxybenzoate + H2O  (cytosol)
   Rhea 24848, 24849; KEGG R01627; MetaNetX MNXR97453

2. Protocatechuate 3 4 dioxygenase, EC 1.13.11.3
   3,4-Dihydroxybenzoate + O2 -> Cis,cis-Butadiene-1,2,4-tricarboxylate + 2 H+  (cytosol)
   Rhea 10084, 10085; KEGG R01631; MetaNetX MNXR102399

3. 3 carboxy cis cis muconate cycloisomerase, EC 5.5.1.2
   Cis,cis-Butadiene-1,2,4-tricarboxylate + H+ -> 4-Carboxymuconolactone  (cytosol)
   Genes: k141_238_10
   Rhea 23656, 23657; KEGG R03307; MetaNetX MNXR101765

4. 3-oxoadipate enol-lactone hydrolase, EC 3.1.1.24
   5-Oxo-4,5-dihydrofuran-2-acetate + H2O -> 3-Oxoadipate + H+  (cytosol)
   Rhea 10184, 10185; KEGG R02991; MetaNetX MNXR102247

5. 3-oxoadipate CoA-transferase, EC 2.8.3.6
   3-Oxoadipate + Succinyl-CoA -> 3-Oxoadipyl-CoA + Succinate  (cytosol)
   Rhea 12048, 12049; KEGG R02990; MetaNetX MNXR94940

Subsystem: Aromatic Compounds Degradation, B Ketoadipate pathway